Alcanivorax-pacificus (paromita98/RECONSTRUCTION-OF-GENOME-SCALE-METABOLIC-MODEL): sphingosine and sphingosine-1-phosphate metabolism
Organism: Isoalcanivorax pacificus
63 reactions and 16 genes.

1. 2,5-dioxopentanoate:NADP+ 5-oxidoreductase (rxn00196_c0), EC 1.2.1.3, 1.1.1.70
   H2O + NADP + 2,5-Dioxopentanoate <-> 2 H+ + 2-Oxoglutarate + NADPH  (cytosol)
   Genes: NZ_CP004387_1_122227_120842 or NZ_CP004387_1_1313440_1312046 or NZ_CP004387_1_1556292_1557737 or NZ_CP004387_1_1605592_1607118 or NZ_CP004387_1_2084304_2082997 or NZ_CP004387_1_2840648_2839215 or NZ_CP004387_1_773321_771885

2. Acetaldehyde:NAD+ oxidoreductase (rxn00506_c0), EC 1.2.1.5
   H2O + NAD + Acetaldehyde -> 2 H+ + NADH + Acetate  (cytosol)
   Genes: NZ_CP004387_1_122227_120842 or NZ_CP004387_1_1313440_1312046 or NZ_CP004387_1_1556280_1557737 or NZ_CP004387_1_1605592_1607118 or NZ_CP004387_1_2084304_2082997 or NZ_CP004387_1_773321_771885

3. 3-aminopropanal:NAD+ oxidoreductase (rxn00653_c0), EC 1.2.1.5
   2 H+ + NADH + beta-Alanine <-> H2O + NAD + 3-Aminopropanal  (cytosol)
   Genes: NZ_CP004387_1_122227_120842 or NZ_CP004387_1_1313440_1312046 or NZ_CP004387_1_1556280_1557737 or NZ_CP004387_1_1605592_1607118 or NZ_CP004387_1_2084304_2082997 or NZ_CP004387_1_773321_771885

4. Butanoate:CoA ligase (AMP-forming) (rxn00873_c0), EC 6.2.1.3
   ATP + CoA + Butyrate -> PPi + H+ + AMP + Butyryl-CoA  (cytosol)

5. hexadecanoyl-CoA:NADP+ trans-2-oxidoreductase (rxn00945_c0), EC 1.3.1.38
   H+ + NADPH + (2E)-Hexadecenoyl-CoA -> NADP + Palmitoyl-CoA  (cytosol)
   Genes: NZ_CP004387_1_1494239_1495354 or NZ_CP004387_1_2285485_2286348

6. Palmitate:CoA ligase (AMP-forming) (rxn00947_c0), EC 6.2.1.3
   ATP + CoA + Palmitate -> PPi + H+ + AMP + Palmitoyl-CoA  (cytosol)

7. D-Glyceraldehyde:NAD+ oxidoreductase (rxn01286_c0), EC 1.2.1.3, 1.1.1.70
   H2O + NAD + D-Glyceraldehyde -> 2 H+ + NADH + Glycerate  (cytosol)
   Genes: NZ_CP004387_1_122227_120842 or NZ_CP004387_1_1313440_1312046 or NZ_CP004387_1_1556292_1557737 or NZ_CP004387_1_1605592_1607118 or NZ_CP004387_1_2084304_2082997 or NZ_CP004387_1_773321_771885

8. 4-Aminobutyraldehyde:NAD+ oxidoreductase (rxn01459_c0), EC 1.2.1.3, 1.1.1.70
   H2O + NADP + 4-Aminobutanal -> 2 H+ + NADPH + GABA  (cytosol)
   Genes: NZ_CP004387_1_122227_120842 or NZ_CP004387_1_1313440_1312046 or NZ_CP004387_1_1556292_1557737 or NZ_CP004387_1_1605592_1607118 or NZ_CP004387_1_2084304_2082997 or NZ_CP004387_1_773321_771885

9. hexadecanal:NADP+ delta2-oxidoreductase (rxn01782_c0), EC 1.3.1.27
   H+ + NADPH + 2-trans-Hexadecenal -> NADP + Hexadecanal  (cytosol)
   Genes: NZ_CP004387_1_2824305_2822905 or NZ_CP004387_1_3077100_3078308 or NZ_CP004387_1_3725672_3723903 or NZ_CP004387_1_909819_911207 or NZ_CP004387_1_979778_978816

10. 4-aminobutanal:NAD+ 1-oxidoreductase (rxn01851_c0), EC 1.2.1.3, 1.1.1.70
   H2O + NAD + 4-Aminobutanal -> 2 H+ + NADH + GABA  (cytosol)
   Genes: NZ_CP004387_1_122227_120842 or NZ_CP004387_1_1313440_1312046 or NZ_CP004387_1_1556292_1557737 or NZ_CP004387_1_1605592_1607118 or NZ_CP004387_1_2084304_2082997 or NZ_CP004387_1_773321_771885

11. Indole-3-acetaldehyde:NAD+ oxidoreductase (rxn01937_c0), EC 1.2.1.3, 1.1.1.70
   H2O + NAD + Indoleacetaldehyde <-> 2 H+ + NADH + Indoleacetate  (cytosol)
   Genes: NZ_CP004387_1_122227_120842 or NZ_CP004387_1_1313440_1312046 or NZ_CP004387_1_1556292_1557737 or NZ_CP004387_1_1605592_1607118 or NZ_CP004387_1_2084304_2082997 or NZ_CP004387_1_773321_771885

12. 2-Propyn-1-al:NAD+ oxidoreductase (rxn02106_c0), EC 1.2.1.3, 1.1.1.70
   H2O + NAD + 2-Propyn-1-al <-> 2 H+ + NADH + Propynoate  (cytosol)
   Genes: NZ_CP004387_1_122227_120842 or NZ_CP004387_1_1313440_1312046 or NZ_CP004387_1_1556292_1557737 or NZ_CP004387_1_1605592_1607118 or NZ_CP004387_1_2084304_2082997 or NZ_CP004387_1_773321_771885

13. D-Glucuronolactone:NAD+ oxidoreductase (rxn02122_c0), EC 1.2.1.3, 1.1.1.70
   2 H2O + NAD + Glucurone -> 3 H+ + NADH + D-Glucarate  (cytosol)
   Genes: NZ_CP004387_1_122227_120842 or NZ_CP004387_1_1313440_1312046 or NZ_CP004387_1_1556292_1557737 or NZ_CP004387_1_1605592_1607118 or NZ_CP004387_1_2084304_2082997 or NZ_CP004387_1_773321_771885

14. 4-Trimethylammoniobutanal:NAD+ 1-oxidoreductase (rxn02350_c0), EC 1.2.1.47
   H2O + NAD + 4-Trimethylammoniobutanal <-> 2 H+ + NADH + gamma-butyrobetaine  (cytosol)
   Genes: NZ_CP004387_1_122227_120842 or NZ_CP004387_1_1313383_1312028 or NZ_CP004387_1_1556292_1557737 or NZ_CP004387_1_1605592_1607118 or NZ_CP004387_1_2084304_2082997 or NZ_CP004387_1_2840648_2839215 or NZ_CP004387_1_773321_771885

15. 3,4-Dihydroxyphenylacetaldehyde:NAD+ oxidoreductase (rxn02364_c0), EC 1.2.1.5
   H2O + NAD + Protocatechuatealdehyde <-> 2 H+ + NADH + Homoprotocatechuate  (cytosol)
   Genes: NZ_CP004387_1_122227_120842 or NZ_CP004387_1_1313440_1312046 or NZ_CP004387_1_1556280_1557737 or NZ_CP004387_1_1605592_1607118 or NZ_CP004387_1_2084304_2082997 or NZ_CP004387_1_773321_771885

16. trans-Oct-2-enoyl-CoA reductase (rxn02678_c0), EC 1.3.1.38
   H+ + NADPH + (2E)-Octenoyl-CoA -> NADP + Octanoyl-CoA  (cytosol)
   Genes: NZ_CP004387_1_1494239_1495354 or NZ_CP004387_1_2285485_2286348

17. trans-Dodec-2-enoyl-CoA reductase (rxn02719_c0), EC 1.3.1.38
   H+ + NADPH + (2E)-Dodecenoyl-CoA -> NADP + Lauroyl-CoA  (cytosol)
   Genes: NZ_CP004387_1_1494239_1495354 or NZ_CP004387_1_2285485_2286348

18. (S)-Methylmalonate semialdehyde:NAD+ oxidoreductase (rxn02729_c0), EC 1.2.1.3, 1.1.1.70
   H2O + NAD + 3-Oxo-2-methylpropanoate <-> 2 H+ + NADH + Methylmalonate  (cytosol)
   Genes: NZ_CP004387_1_122227_120842 or NZ_CP004387_1_1313440_1312046 or NZ_CP004387_1_1556292_1557737 or NZ_CP004387_1_1605592_1607118 or NZ_CP004387_1_2084304_2082997 or NZ_CP004387_1_773321_771885

19. trans-Tetradec-2-enoyl-CoA reductase (rxn02802_c0), EC 1.3.1.38
   H+ + NADPH + (2E)-Tetradecenoyl-CoA -> NADP + Myristoyl-CoA  (cytosol)
   Genes: NZ_CP004387_1_1494239_1495354 or NZ_CP004387_1_2285485_2286348

20. Imidazole acetaldehyde:NAD+ oxidoreductase (rxn02853_c0), EC 1.2.1.3, 1.1.1.70
   H2O + NAD + Imidazole acetaldehyde <-> 2 H+ + NADH + 4-Imidazoleacetate  (cytosol)
   Genes: NZ_CP004387_1_122227_120842 or NZ_CP004387_1_1313440_1312046 or NZ_CP004387_1_1556292_1557737 or NZ_CP004387_1_1605592_1607118 or NZ_CP004387_1_2084304_2082997 or NZ_CP004387_1_773321_771885

21. 3alpha,7alpha-Dihydroxy-5beta-cholestan-26-al:NAD+ oxidoreductase (rxn03106_c0), EC 1.2.1.3, 1.1.1.70
   H2O + NAD + 3alpha,7alpha-Dihydroxy-5beta-cholestan-26-al <-> 2 H+ + NADH + 3alpha,7alpha-Dihydroxy-5beta-cholestanate  (cytosol)
   Genes: NZ_CP004387_1_122227_120842 or NZ_CP004387_1_1313440_1312046 or NZ_CP004387_1_1556292_1557737 or NZ_CP004387_1_1605592_1607118 or NZ_CP004387_1_2084304_2082997 or NZ_CP004387_1_773321_771885

22. trans-Dec-2-enoyl-CoA reductase (rxn03252_c0), EC 1.3.1.38
   H+ + NADPH + (2E)-Decenoyl-CoA -> NADP + Decanoyl-CoA  (cytosol)
   Genes: NZ_CP004387_1_1494239_1495354 or NZ_CP004387_1_2285485_2286348

23. 3,4-Dihydroxymandelaldehyde:NAD+ oxidoreductase (rxn03335_c0), EC 1.2.1.5
   H2O + NAD + 3,4-Dihydroxymandelaldehyde <-> 2 H+ + NADH + Dihydroxymandelic acid  (cytosol)
   Genes: NZ_CP004387_1_122227_120842 or NZ_CP004387_1_1313440_1312046 or NZ_CP004387_1_1556280_1557737 or NZ_CP004387_1_1605592_1607118 or NZ_CP004387_1_2084304_2082997 or NZ_CP004387_1_773321_771885

24. 3-Methoxy-4-hydroxyphenylglycolaldehyde:NAD+ oxidoreductase (rxn03343_c0), EC 1.2.1.5
   H2O + NAD + 3-Methoxy-4-hydroxyphenylglycolaldehyde <-> 2 H+ + NADH + Vanillylmandelic acid  (cytosol)
   Genes: NZ_CP004387_1_122227_120842 or NZ_CP004387_1_1313440_1312046 or NZ_CP004387_1_1556280_1557737 or NZ_CP004387_1_1605592_1607118 or NZ_CP004387_1_2084304_2082997 or NZ_CP004387_1_773321_771885

25. 5-Hydroxyindoleacetaldehyde:NAD+ oxidoreductase (rxn03354_c0), EC 1.2.1.3, 1.1.1.70
   H2O + NAD + 5-Hydroxyindoleacetaldehyde <-> 2 H+ + NADH + 5-Hydroxyindoleacetate  (cytosol)
   Genes: NZ_CP004387_1_122227_120842 or NZ_CP004387_1_1313440_1312046 or NZ_CP004387_1_1556292_1557737 or NZ_CP004387_1_1605592_1607118 or NZ_CP004387_1_2084304_2082997 or NZ_CP004387_1_773321_771885

26. N4-Acetylaminobutanal:NAD+ oxidoreductase (rxn03423_c0), EC 1.2.1.3, 1.1.1.70
   H2O + NAD + N4-Acetylaminobutanal <-> 2 H+ + NADH + 4-Acetamidobutanoate  (cytosol)
   Genes: NZ_CP004387_1_122227_120842 or NZ_CP004387_1_1313440_1312046 or NZ_CP004387_1_1556292_1557737 or NZ_CP004387_1_1605592_1607118 or NZ_CP004387_1_2084304_2082997 or NZ_CP004387_1_773321_771885

27. Chloroacetaldehyde:NAD+ oxidoreductase (rxn03598_c0), EC 1.2.1.3, 1.1.1.70
   H2O + NAD + 2-Chloroethanal <-> 2 H+ + NADH + Chloroacetic acid  (cytosol)
   Genes: NZ_CP004387_1_122227_120842 or NZ_CP004387_1_1313440_1312046 or NZ_CP004387_1_1556292_1557737 or NZ_CP004387_1_1605592_1607118 or NZ_CP004387_1_2084304_2082997 or NZ_CP004387_1_773321_771885

28. Aldehyde:NAD+ oxidoreductase (rxn04234_c0), EC 1.2.1.3, 1.1.1.70
   H2O + NAD + Perillaldehyde <-> 2 H+ + NADH + Perillic acid  (cytosol)
   Genes: NZ_CP004387_1_122227_120842 or NZ_CP004387_1_1313440_1312046 or NZ_CP004387_1_1556292_1557737 or NZ_CP004387_1_1605592_1607118 or NZ_CP004387_1_2084304_2082997 or NZ_CP004387_1_773321_771885

29. trans-Hex-2-enoyl-CoA reductase (rxn04793_c0), EC 1.3.1.38
   H+ + NADPH + (2E)-Hexenoyl-CoA -> NADP + Hexanoyl-CoA  (cytosol)
   Genes: NZ_CP004387_1_1494239_1495354 or NZ_CP004387_1_2285485_2286348

30. FACOAL140(ISO) (rxn05247_c0), EC 6.2.1.3
   ATP + CoA + fa1 -> PPi + AMP + fa1coa  (cytosol)

31. FACOAL150(anteiso) (rxn05248_c0), EC 6.2.1.3
   ATP + CoA + fa4 -> PPi + AMP + fa4coa  (cytosol)

32. FACOAL150(ISO) (rxn05249_c0), EC 6.2.1.3
   ATP + CoA + fa3 -> PPi + AMP + fa3coa  (cytosol)

33. FACOAL160(ISO) (rxn05250_c0), EC 6.2.1.3
   ATP + CoA + fa6 -> PPi + AMP + fa6coa  (cytosol)

34. FACOAL170(anteiso) (rxn05251_c0), EC 6.2.1.3
   ATP + CoA + fa12 -> PPi + AMP + fa12coa  (cytosol)

35. FACOAL170(ISO) (rxn05252_c0), EC 6.2.1.3
   ATP + CoA + fa11 -> PPi + AMP + fa11coa  (cytosol)

36. acyl-coenzyme A ligase (rxn05736_c0), EC 6.2.1.3
   ATP + CoA + Myristic acid -> PPi + H+ + AMP + Myristoyl-CoA  (cytosol)

37. fatty-acid-CoA ligase (decanoate transport via vectoral Co-A coupling) (rxn08448_c0), EC 6.2.1.3
   ATP [cytosol] + CoA [cytosol] + H+ [extracellular space] + Decanoate [extracellular space] -> PPi [cytosol] + 2 H+ [cytosol] + AMP [cytosol] + Decanoyl-CoA [cytosol]

38. fatty-acid-CoA ligase (dodecanoate transport via vectoral Co-A coupling) (rxn08449_c0), EC 6.2.1.3
   ATP [cytosol] + CoA [cytosol] + H+ [extracellular space] + ddca [extracellular space] -> PPi [cytosol] + 2 H+ [cytosol] + AMP [cytosol] + Lauroyl-CoA [cytosol]

39. fatty-acid-CoA ligase (tetradecanoate transport via vectoral Co-A coupling) (rxn08450_c0), EC 6.2.1.3
   ATP [cytosol] + CoA [cytosol] + H+ [extracellular space] + Myristic acid [extracellular space] -> PPi [cytosol] + 2 H+ [cytosol] + AMP [cytosol] + Myristoyl-CoA [cytosol]

40. fatty-acid-CoA ligase (tetradecenoate transport via vectoral Co-A coupling) (rxn08451_c0), EC 6.2.1.3
   ATP [cytosol] + CoA [cytosol] + H+ [extracellular space] + tetradecenoate [extracellular space] -> PPi [cytosol] + H+ [cytosol] + AMP [cytosol] + Tetradecenoyl-CoA [cytosol]

41. fatty-acid-CoA ligase (hexadecanoate transport via vectoral Co-A coupling) (rxn08452_c0), EC 6.2.1.3
   ATP [cytosol] + CoA [cytosol] + H+ [extracellular space] + Palmitate [extracellular space] -> PPi [cytosol] + 2 H+ [cytosol] + AMP [cytosol] + Palmitoyl-CoA [cytosol]

42. fatty-acid-CoA ligase (hexadecenoate transport via vectoral Co-A coupling) (rxn08453_c0), EC 6.2.1.3
   ATP [cytosol] + CoA [cytosol] + H+ [extracellular space] + hexadecenoate [extracellular space] -> PPi [cytosol] + H+ [cytosol] + AMP [cytosol] + Hexadecenoyl-CoA [cytosol]

43. fatty-acid-CoA ligase (octadecanoate transport via vectoral Co-A coupling) (rxn08454_c0), EC 6.2.1.3
   ATP [cytosol] + CoA [cytosol] + H+ [extracellular space] + ocdca [extracellular space] -> PPi [cytosol] + 2 H+ [cytosol] + AMP [cytosol] + strcoa [cytosol]

44. fatty-acid-CoA ligase (octadecenoate transport via vectoral Co-A coupling) (rxn08455_c0), EC 6.2.1.3
   ATP [cytosol] + CoA [cytosol] + H+ [extracellular space] + octadecenoate [extracellular space] -> PPi [cytosol] + H+ [cytosol] + AMP [cytosol] + Octadecenoyl-CoA [cytosol]

45. fatty-acid-CoA ligase (hexanoate transport via vectoral Co-A coupling) (rxn08456_c0), EC 6.2.1.3
   ATP [cytosol] + CoA [cytosol] + H+ [extracellular space] + Hexanoate [extracellular space] -> PPi [cytosol] + 2 H+ [cytosol] + AMP [cytosol] + Hexanoyl-CoA [cytosol]

46. fatty-acid-CoA ligase (octanoate transport via vectoral Co-A coupling) (rxn08457_c0), EC 6.2.1.3
   ATP [cytosol] + CoA [cytosol] + H+ [extracellular space] + octanoate [extracellular space] -> PPi [cytosol] + 2 H+ [cytosol] + AMP [cytosol] + Octanoyl-CoA [cytosol]

47. fatty-acid--CoA ligase (octadecynoate) (rxn09447_c0), EC 6.2.1.3
   ATP + CoA + octadecynoate -> PPi + AMP + Octadecynoyl-CoA  (cytosol)

48. acyl-coenzyme A ligase (rxn09449_c0), EC 6.2.1.3
   ATP + CoA + ocdca -> PPi + H+ + AMP + strcoa  (cytosol)

49. acyl-coenzyme A ligase (rxn09452_c0), EC 6.2.1.3
   ATP + CoA + ddca -> PPi + H+ + AMP + Lauroyl-CoA  (cytosol)

50. fatty-acid--CoA ligase (decanoate), peroxisomal (rxn09453_c0), EC 6.2.1.3
   ATP + CoA + Decanoate -> PPi + H+ + AMP + Decanoyl-CoA  (cytosol)

51. 1-octanal dehydrogenase (NAD+) (rxn09975_c0), EC 1.2.1.3, 1.1.1.70
   H2O + NAD + octanal <-> 2 H+ + NADH + octanoate  (cytosol)
   Genes: NZ_CP004387_1_122227_120842 or NZ_CP004387_1_1313440_1312046 or NZ_CP004387_1_1556292_1557737 or NZ_CP004387_1_1605592_1607118 or NZ_CP004387_1_2084304_2082997 or NZ_CP004387_1_773321_771885

52. octanoyl-CoA ligase (rxn09444_c0), EC 6.2.1.3
   ATP + CoA + octanoate -> PPi + H+ + AMP + Octanoyl-CoA  (cytosol)

53. fatty aldehyde dehydrogenase (rxn19124_c0), EC 1.2.1.3, 1.1.1.70
   H2O + NAD + 1-Octanal <-> 2 H+ + NADH + octanoate  (cytosol)
   Genes: NZ_CP004387_1_122227_120842 or NZ_CP004387_1_1313440_1312046 or NZ_CP004387_1_1556292_1557737 or NZ_CP004387_1_1605592_1607118 or NZ_CP004387_1_2084304_2082997 or NZ_CP004387_1_773321_771885

54. fatty-acid--CoA ligase (Iso-C16:1) (rxn10019_c0), EC 6.2.1.3
   ATP + CoA + Fatty acid (Iso-C16:1) <-> PPi + H+ + AMP + Iso-C16:1 CoA  (cytosol)

55. fatty-acid--CoA ligase (anteiso-C17:1) (rxn10020_c0), EC 6.2.1.3
   ATP + CoA + Fatty acid (Anteiso-C17:1) <-> PPi + H+ + AMP + Anteiso-C17:1 CoA  (cytosol)

56. fatty-acid--CoA ligase (Iso-C17:1) (rxn10021_c0), EC 6.2.1.3
   ATP + CoA + Fatty acid (Iso-C17:1) <-> PPi + H+ + AMP + Iso-C17:1 CoA  (cytosol)

57. fatty-acid--CoA ligase (Iso-C14:0) (rxn10404_c0), EC 6.2.1.3
   ATP + CoA + fa1 -> PPi + AMP + Iso-C14:0 CoA  (cytosol)

58. fatty-acid--CoA ligase (anteiso-C15:0) (rxn10405_c0), EC 6.2.1.3
   ATP + CoA + fa4 -> PPi + AMP + Anteiso-C15:0 CoA  (cytosol)

59. fatty-acid--CoA ligase (Iso-C15:0) (rxn10406_c0), EC 6.2.1.3
   ATP + CoA + fa3 -> PPi + AMP + Iso-C15:0 CoA  (cytosol)

60. fatty-acid--CoA ligase (Iso-C16:0) (rxn10407_c0), EC 6.2.1.3
   ATP + CoA + fa6 -> PPi + AMP + Iso-C16:0 CoA  (cytosol)

61. fatty-acid--CoA ligase (Iso-C17:0) (rxn10409_c0), EC 6.2.1.3
   ATP + CoA + fa11 -> PPi + AMP + Iso-C17:0 CoA  (cytosol)

62. acyl coa transferase (c18:1(c9)) (rxn12282_c0), EC 6.2.1.3
   ATP + CoA + Oleate -> PPi + H+ + AMP + cis-octadec-9-enoyl-coa  (cytosol)

63. 3-Butyn-1-al:NAD+ oxidoreductase (rxn33160_c0), EC 1.2.1.3, 1.1.1.70
   H2O + NAD + 3-Butyn-1-al <-> 2 H+ + NADH + 3-Butynoate  (cytosol)
   Genes: NZ_CP004387_1_122227_120842 or NZ_CP004387_1_1313440_1312046 or NZ_CP004387_1_1556292_1557737 or NZ_CP004387_1_1605592_1607118 or NZ_CP004387_1_2084304_2082997 or NZ_CP004387_1_773321_771885

Genes: NZ_CP004387_1_122227_120842, NZ_CP004387_1_1313440_1312046, NZ_CP004387_1_1556292_1557737, NZ_CP004387_1_1605592_1607118, NZ_CP004387_1_2084304_2082997, NZ_CP004387_1_2840648_2839215, NZ_CP004387_1_773321_771885, NZ_CP004387_1_1556280_1557737, NZ_CP004387_1_1494239_1495354, NZ_CP004387_1_2285485_2286348, NZ_CP004387_1_2824305_2822905, NZ_CP004387_1_3077100_3078308, NZ_CP004387_1_3725672_3723903, NZ_CP004387_1_909819_911207, NZ_CP004387_1_979778_978816, NZ_CP004387_1_1313383_1312028